One subsystem of Bifidobacterium longum infantis ATCC 15697 (SysBioengLab/iLR578), a genome-scale metabolic model of Bifidobacterium longum subsp. infantis: 9 reactions and 6 genes.

reaction | equation | compartment | EC | gene rule | PMID
L-arabinitol:NADP oxidoreductase | L-arabinitol + NADP+ <-> L-arabinose + H+ + NADPH | cytosol | 1.1.1.21 | Blon_0567 or Blon_0820 | -
glucuronate isomerase (D-glucuronate) | D-glucuronate <-> D-Fructuronate | cytosol | 5.3.1.12 | Blon_0669 | -
Mannonate oxidoreductase | D-Mannonate + NAD+ <-> D-Fructuronate + H+ + NADH | cytosol | 1.1.1.57 | Blon_0668 | -
glucuronate isomerase (D-galacturonate) | D-Galacturonate <-> D-Tagaturonate | cytosol | 5.3.1.12 | Blon_0669 | -
D-mannonate hydrolyase | D-Mannonate -> 2-Dehydro-3-deoxy-D-gluconate + H2O | cytosol | 4.2.1.8 | - | -
2-dehydro-3-deoxygluconokinase | 2-Dehydro-3-deoxy-D-gluconate + ATP -> 2-Dehydro-3-deoxy-D-gluconate 6-phosphate + ADP + H+ | cytosol | 2.7.1.178, 2.7.1.45 | - | -
L-ribulose-5-phosphate 3-epimerase | L-Ribulose 5-phosphate <-> L-Xylulose 5-phosphate | cytosol | 5.1.3.22, 5.-.-.- | Blon_1368 | -
UDPglucoseNAD+ oxidoreductase | H2O + 2 NAD+ + UDPglucose <-> 3 H+ + 2 NADH + UDP-D-glucuronate | cytosol | 1.1.1.22 | Blon_2389 | -
xylose isomerase | aldehydo-D-xylose <-> D-xylulose | cytosol | 5.3.1.5 | - | -

Subsystem: Pentose and glucuronate interconversions